Pentose and glucuronate interconversions in an organism or community that the file does not name
Subsystem of bin72.mdl (vicru93/Community-scale-metabolic-modelling-in-AD), a genome-scale metabolic model of an organism or community that the file does not name. It holds 17 reactions and 31 genes.
The model file names no subsystems; reactions are grouped by the subsystem or pathway that their identifiers have in BiGG, VMH, KEGG or MetaCyc, so a group may be only a fragment of its pathway.

1. UDP-glucose:NAD+ 6-oxidoreductase (rxn00211_c0), EC 1.1.1.22
   H2O + 2 NAD + UDP-glucose <=> 2 NADH + 3 H+ + UDPglucuronate  (cytosol)
   Genes: bin72.fa_assembly.RAST.CDS.613 and bin72.fa_assembly.RAST.CDS.613_mRNA

2. ATP:D-ribulose 5-phosphotransferase (rxn01114_c0), EC 2.7.1.47, 2.7.1.16
   ATP + D-Ribulose => ADP + H+ + D-Ribulose5-phosphate  (cytosol)
   Genes: bin72.fa_assembly.RAST.CDS.627_mRNA and bin72.fa_assembly.RAST.CDS.627

3. 5-Dehydro-4-deoxy-D-glucuronate ketol-isomerase (rxn03043_c0), EC 5.3.1.17
   5-Dehydro-4-deoxy-D-glucuronate <=> 2,5-Diketo-3-deoxy-D-gluconate  (cytosol)
   Genes: bin72.fa_assembly.RAST.CDS.1517 and bin72.fa_assembly.RAST.CDS.1517_mRNA and bin72.fa_assembly.RAST.CDS.1834_mRNA and bin72.fa_assembly.RAST.CDS.1834

4. 2-Dehydro-3-deoxy-D-gluconate:NAD+ 5-oxidoreductase (rxn01124_c0), EC 1.1.1.125, 1.1.1.127
   NAD + 2-keto-3-deoxygluconate <=> NADH + H+ + 2,5-Diketo-3-deoxy-D-gluconate  (cytosol)
   Genes: bin72.fa_assembly.RAST.CDS.1518

5. D-xylose aldose-ketose-isomerase (rxn01044_c0), EC 5.3.1.5
   Xylose <=> D-Lyxulose  (cytosol)
   Genes: bin72.fa_assembly.RAST.CDS.883

6. ATP:D-xylulose 5-phosphotransferase (rxn01199_c0), EC 2.7.1.17
   ATP + D-Lyxulose => ADP + H+ + D-Xylulose5-phosphate  (cytosol)
   Genes: bin72.fa_assembly.RAST.CDS.1_mRNA and bin72.fa_assembly.RAST.CDS.1 and bin72.fa_assembly.RAST.CDS.884_mRNA and bin72.fa_assembly.RAST.CDS.884

7. L-ribulose-5-phosphate 4-epimerase (rxn04082_c0), EC 5.1.3.4
   L-ribulose-5-phosphate <=> D-Xylulose5-phosphate  (cytosol)
   Genes: bin72.fa_assembly.RAST.CDS.630_mRNA and bin72.fa_assembly.RAST.CDS.630

8. D-Galacturonate aldose-ketose-isomerase (rxn01457_c0), EC 5.3.1.12
   D-Galacturonate <=> D-Tagaturonate  (cytosol)
   Genes: bin72.fa_assembly.RAST.CDS.183_mRNA and bin72.fa_assembly.RAST.CDS.183

9. D-Galacturonate aldose-ketose-isomerase (rxn15293_c0), EC 5.3.1.12
   galacturonate <=> D-Tagaturonate  (cytosol)
   Genes: bin72.fa_assembly.RAST.CDS.183_mRNA and bin72.fa_assembly.RAST.CDS.183

10. ATP:L-xylulose 1-phosphotransferase (rxn01390_c0), EC 2.7.1.5
   ATP + L-Lyxulose => ADP + H+ + L-Xylulose 1-phosphate  (cytosol)
   Genes: bin72.fa_assembly.RAST.CDS.873 and bin72.fa_assembly.RAST.CDS.873_mRNA

11. D-Mannonate:NAD+ 5-oxidoreductase (rxn01775_c0), EC 1.1.1.57
   NAD + D-Mannonate <=> NADH + H+ + D-Fructuronate  (cytosol)
   Genes: bin72.fa_assembly.RAST.CDS.181_mRNA and bin72.fa_assembly.RAST.CDS.2_mRNA and bin72.fa_assembly.RAST.CDS.2 and bin72.fa_assembly.RAST.CDS.181

12. D-glucuronate aldose-ketose-isomerase (rxn01080_c0), EC 5.3.1.12
   Glucuronate <=> D-Fructuronate  (cytosol)
   Genes: bin72.fa_assembly.RAST.CDS.183_mRNA and bin72.fa_assembly.RAST.CDS.183

13. L-Arabitol:NADP+ 1-oxidoreductase (rxn01291_c0), EC 1.1.1.21
   NADP + L-Lyxitol <=> NADPH + H+ + L-Arabinose  (cytosol)
   Genes: bin72.fa_assembly.RAST.CDS.1056_mRNA and bin72.fa_assembly.RAST.CDS.1056

14. L-Arabinose aldose-ketose-isomerase (rxn01292_c0), EC 5.3.1.4
   L-Arabinose <=> L-Ribulose  (cytosol)
   Genes: bin72.fa_assembly.RAST.CDS.629 and bin72.fa_assembly.RAST.CDS.629_mRNA

15. ATP:L-ribulose 5-phosphotransferase (rxn01763_c0), EC 2.7.1.16
   ATP + L-Ribulose => ADP + H+ + L-ribulose-5-phosphate  (cytosol)
   Genes: bin72.fa_assembly.RAST.CDS.627_mRNA and bin72.fa_assembly.RAST.CDS.627

16. D-mannonate hydro-lyase (rxn03885_c0), EC 4.2.1.8
   D-Mannonate => H2O + 2-keto-3-deoxygluconate  (cytosol)
   Genes: bin72.fa_assembly.RAST.CDS.3 and bin72.fa_assembly.RAST.CDS.3_mRNA

17. L-lyxose aldose-ketose-isomerase (rxn01394_c0), EC 5.3.1.-
   L-Lyxulose <=> L-Lyxose  (cytosol)
   Genes: bin72.fa_assembly.RAST.CDS.872

Genes: bin72.fa_assembly.RAST.CDS.613, bin72.fa_assembly.RAST.CDS.613_mRNA, bin72.fa_assembly.RAST.CDS.1_mRNA, bin72.fa_assembly.RAST.CDS.1, bin72.fa_assembly.RAST.CDS.884_mRNA, bin72.fa_assembly.RAST.CDS.884, bin72.fa_assembly.RAST.CDS.630_mRNA, bin72.fa_assembly.RAST.CDS.630, bin72.fa_assembly.RAST.CDS.627_mRNA, bin72.fa_assembly.RAST.CDS.627, bin72.fa_assembly.RAST.CDS.1517, bin72.fa_assembly.RAST.CDS.1517_mRNA, bin72.fa_assembly.RAST.CDS.1834_mRNA, bin72.fa_assembly.RAST.CDS.1834, bin72.fa_assembly.RAST.CDS.629, bin72.fa_assembly.RAST.CDS.629_mRNA, bin72.fa_assembly.RAST.CDS.883, bin72.fa_assembly.RAST.CDS.1518, bin72.fa_assembly.RAST.CDS.183_mRNA, bin72.fa_assembly.RAST.CDS.183, bin72.fa_assembly.RAST.CDS.873, bin72.fa_assembly.RAST.CDS.873_mRNA, bin72.fa_assembly.RAST.CDS.181_mRNA, bin72.fa_assembly.RAST.CDS.2_mRNA, bin72.fa_assembly.RAST.CDS.2, bin72.fa_assembly.RAST.CDS.181, bin72.fa_assembly.RAST.CDS.1056_mRNA, bin72.fa_assembly.RAST.CDS.1056, bin72.fa_assembly.RAST.CDS.3, bin72.fa_assembly.RAST.CDS.3_mRNA, bin72.fa_assembly.RAST.CDS.872